Starch and sucrose metabolism in Anaerocolumna xylanovorans
Subsystem of 100134.0 (lanl/friendlyNets), a genome-scale metabolic model of Anaerocolumna xylanovorans. It holds 14 reactions and 31 genes.
The model file names no subsystems; reactions are grouped by the subsystem or pathway that their identifiers have in BiGG, VMH, KEGG or MetaCyc, so a group may be only a fragment of its pathway.

1. alpha,alpha-Trehalose:orthophosphate beta-D-glucosyltransferase (rxn01966_c0), EC 2.4.1.64
   TRHL + Phosphate ⇌ beta-D-Glucose 1-phosphate + D-Glucose  (cytosol)
   Genes: (SHO43399.1 or SHO49324.1 or SHO51257.1) and (SHO49277.1 or SHO49324.1 or SHO51258.1 or SHO43399.1 or SHO51257.1)

2. Amylomaltase (maltotetraose) (rxn08127_c0), EC 2.4.1.25, 2.4.1.8, 3.2.1.20
   Maltose + Maltotetraose ⇌ D-Glucose + Maltopentaose  (cytosol)
   Genes: SHO53880.1

3. Maltose:phosphate 1-beta-D-glucosyltransferase (rxn01132_c0), EC 2.4.1.8
   Phosphate + Maltose ⇌ D-Glucose + beta-D-Glucose 1-phosphate  (cytosol)
   Genes: SHO49277.1 or SHO49324.1 or SHO51258.1 or SHO43399.1 or SHO51257.1 or SHO53882.1 or SHO52932.1 or SHO53879.1

4. Amylomaltase (maltopentaose) (rxn08128_c0), EC 2.4.1.25, 2.4.1.8, 3.2.1.20
   Maltose + Maltopentaose ⇌ Maltohexaose + D-Glucose  (cytosol)
   Genes: SHO53880.1

5. Amylomaltase (maltotriose) (rxn08126_c0), EC 2.4.1.25, 2.4.1.8, 3.2.1.20
   Maltose + Amylotriose ⇌ D-Glucose + Maltotetraose  (cytosol)
   Genes: SHO53880.1

6. Maltodextrin glucosidase (maltotriose) (rxn05746_c0), EC 2.4.1.8, 3.2.1.20
   H2O + Amylotriose ⇌ D-Glucose + Maltose  (cytosol)
   Genes: SHO52674.1 or SHO47357.1

7. alpha,alpha-Trehalose glucohydrolase (rxn00007_c0), EC 3.2.1.28
   H2O + TRHL ⇌ 2 D-Glucose  (cytosol)
   Genes: SHO51175.1

8. cellobiose:phosphate alpha-D-glucosyltransferase (rxn00698_c0), EC 2.4.1.20
   Phosphate + CELB ⇌ D-Glucose + Glucose-1-phosphate  (cytosol)
   Genes: SHO54066.1

9. ATP:alpha-D-glucose-1-phosphate adenylyltransferase (rxn00695_c0), EC 2.7.7.27
   ATP + Glucose-1-phosphate → ADPglucose + PPi  (cytosol)
   Genes: SHO48200.1 or SHO54227.1 or SHO48198.1 or SHO54228.1

10. maltose glucohydrolase (rxn00022_c0), EC 3.2.1.20
   Maltose + H2O → 2 D-Glucose  (cytosol)
   Genes: SHO52674.1 or SHO47357.1

11. beta-D-Glucose 1-phosphate 1,6-phosphomutase (rxn01967_c0), EC 5.4.2.6
   beta-D-Glucose 1-phosphate ⇌ beta-D-Glucose 6-phosphate  (cytosol)
   Genes: SHO49325.1 or SHO49279.1 or SHO45395.1 or SHO51255.1

12. Sucrose 6-phosphate fructohydrolase (rxn02760_c0), EC 3.2.1.26
   H2O + 6-Phosphosucrose ⇌ D-glucose-6-phosphate + D-Fructose  (cytosol)
   Genes: SHO50687.1

13. Maltose-6'-phosphate 6-phosphoglucohydrolase (rxn00607_c0), EC 3.2.1.122
   H2O + maltose-6-phosphate → D-Glucose + D-glucose-6-phosphate  (cytosol)
   Genes: SHO53208.1

14. cellobiose glucohydrolase (rxn00222_c0), EC 3.2.1.21, 3.2.1.74
   CELB + H2O → 2 D-Glucose  (cytosol)
   Genes: SHO44321.1 or SHO45348.1 or SHO52739.1 or SHO52472.1 or SHO43707.1 or SHO47229.1 or SHO44309.1 or SHO49255.1